# Nitrogen metabolism - Campylobacter concisus ATCC 33237
KEGG pathway ccoc00910
Organism: Campylobacter concisus ATCC 33237 (Prokaryotes > Bacteria > Campylobacterota > Campylobacter)
Genes are placed on KEGG's reference pathway by orthology. The organism may not use every step.
Class: Metabolism > Energy metabolism

[Denitrification, nitrate => nitrogen (module M00529, partly present)]
Step 1: Nitrate <=> Nitrite. Nitrite + Acceptor + H2O <=> Nitrate + Reduced acceptor (R00798, EC 1.7.99.-). Catalysed by nitrate reductase (cytochrome): napA (CCON33237_0641); nitrate reductase (cytochrome), electron transfer subunit: napB (CCON33237_0644).
Alternative to step 1: Nitrate => Nitrite. 2 Ferrocytochrome + Nitrate <=> 2 Ferricytochrome + Nitrite + H2O (R03071, EC 1.9.6.1). Catalysed by nitrate reductase (cytochrome): napA.
Step 2: Nitrite => Nitric oxide. Reaction R00783 or R00785. No gene is listed for this step.
Step 3: Nitric oxide => Nitrous oxide. 2 Nitric oxide + 2 Ferrocytochrome c + 2 H+ <=> Nitrous oxide + 2 Ferricytochrome c + H2O (R00294, EC 1.7.2.5). Catalysed by nitric oxide reductase subunit B: norZ (CCON33237_0618).
Step 4: Nitrous oxide => Nitrogen. Nitrogen + 2 Ferricytochrome c + H2O <=> Nitrous oxide + 2 Ferrocytochrome c + 2 H+ (R02804, EC 1.7.2.4). Catalysed by nitrous-oxide reductase: nosZ (CCON33237_1709).

[Further reactions]
Hydroxylamine => Nitrite. Hydroxylamine + H2O + 4 Ferricytochrome c <=> Nitrite + 4 Ferrocytochrome c + 5 H+ (R10164, EC 1.7.2.6). Catalysed by hydroxylamine dehydrogenase: CCON33237_0583.
Ammonia => L-Glutamine. ATP + L-Glutamate + Ammonia <=> ADP + Orthophosphate + L-Glutamine (R00253, EC 6.3.1.2). Catalysed by glutamine synthetase: glnA (CCON33237_0876).
L-Glutamate <=> Ammonia. L-Glutamate + NADP+ + H2O <=> 2-Oxoglutarate + Ammonia + NADPH + H+ (R00248, EC 1.4.1.4). Catalysed by glutamate dehydrogenase (NADP+): gdhA (CCON33237_0145).
CO2 => HCO3-. HCO3- + H+ <=> CO2 + H2O (R10092, EC 4.2.1.1). Catalysed by carbonic anhydrase: canB (CCON33237_1774).
2-Nitropropane => Nitrite. Ethylnitronate + Oxygen + Reduced FMN <=> Acetaldehyde + Nitrite + FMN + H2O (R00025, EC 1.13.12.16). Catalysed by nitronate monooxygenase: npd (CCON33237_1385).
